GCA_000026225.1 (dienerlab/2026_strain_course): 3,8-divinyl-chlorophyllide a biosynthesis I (aerobic, light-dependent)
Organism: an organism or community that the file does not name
7 reactions and 3 genes.

reaction | equation | compartment | EC | gene rule | PMID
rxn02288_c0: Uroporphyrinogen-III carboxy-lyase | 4 H+ + UroporphyrinogenIII → 4 CO2 + CoproporphyrinogenIII | cytosol | 4.1.1.37 | CU928158_2_3559 | -
rxn02303_c0: Coproporphyrinogen:oxygen oxidoreductase(decarboxylating) | 2 H+ + O2 + CoproporphyrinogenIII → 2 H2O + 2 CO2 + ProtoporphyrinogenIX | cytosol | 1.3.3.3 | CU928158_2_677 | -
rxn02304_c0: Protoporphyrinogen-IX:oxygen oxidoreductase | 3 O2 + 2 ProtoporphyrinogenIX → 6 H2O + 2 Protoporphyrin | cytosol | 1.3.3.4 | CU928158_2_3444 | -
rxn09179_c0: protoporphyrinogen oxidase (aerobic) | 1.5 O2 + ProtoporphyrinogenIX → 3 H2O + Protoporphyrin | cytosol | 1.3.3.4 | CU928158_2_3444 | -
rxn09180_c0: protoporphyrinogen oxidase (anaerobic) | 3 Fumarate + ProtoporphyrinogenIX → Protoporphyrin + 3 Succinate | cytosol | 1.3.3.4 | CU928158_2_3444 | -
rxn12220_c0: coproporphyrinogen oxidase | 2 H+ + 2 O2 + CoproporphyrinogenIII → 2 CO2 + 2 H2O2 + ProtoporphyrinogenIX | cytosol | 1.3.3.3 | CU928158_2_677 | -
rxn03384_c0: Uroporphyrinogen I carboxy-lyase | 4 H+ + UroporphyrinogenI → 4 CO2 + CoproporphyrinogenI | cytosol | 4.1.1.37 | CU928158_2_3559 | -